AGORA2 Salmonella enterica subsp enterica serovar Enteritidis str 648901 6 18: Sphingolipid metabolism
Organism: Salmonella enterica subsp enterica serovar Enteritidis str 648901 6 18
8 reactions and 7 genes.

reaction | equation | compartment | EC | gene rule | PMID
N-Acetyl-D-galactosaminyl-(N-acetylneuraminyl)-D-galactosyl-D-glucosylceramide Hydrolase | N-Acetyl-D-galactosaminyl-1,4-beta-N-acetylneuraminyl-2,3-alpha-D- galactosyl-1,4-beta-D-glucosylceramide + H2O <-> N-acetylneuraminate + GA2 | cytosol | - | SEEE1616_RS30045 or WP_001724762.1 | -
(N-Acetylneuraminyl)-D-galactosyl-D-glucosylceramide hydrolase | beta-D-Galactosyl-1,4-beta-D-glucosylceramide + N-acetylneuraminate <-> alpha-N-acetylneuraminosyl-(2->3)-beta-D-galactosyl-(1->4)-beta-D-glucosylceramide(1-) + H2O | cytosol | - | SEEE1616_RS30045 or WP_001724762.1 | -
Sialidase, Cytosol (Neu2) | N-acetylneuraminosyl-D-galactosyl-N-acetyl-D-galactosaminyl-(N-acetylneuraminosyl)-D-galactosyl-D-glucosylceramide dianion + H2O -> N-acetylneuraminate + ganglioside GM1 | cytosol | - | WP_001724762.1 or SEEE1616_RS30045 | -
Serine C-Palmitoyltransferase | H+ + Palmitoyl-CoA (n-C16:0CoA) + L-serine -> (2S)-1-hydroxy-3-oxooctadecan-2-aminium + CO2 + CoA | cytosol | 2.3.1.50 | WP_000149710.1 | -
S-Adenosyl-L-Methionine:Methylethanolamine Phosphate N-Methyltransferase | N-methylethanolaminium phosphate(1-) + S-Adenosyl-L-methionine <-> Phosphodimethylethanolamine + S-Adenosyl-L-homocysteine + 2 H+ | cytosol | 2.1.1.103 | WP_000138962.1 | -
S-Adenosyl-L-Methionine:Phosphodimethylethanolamine N-Methyltransferase | Phosphodimethylethanolamine + S-Adenosyl-L-methionine <-> S-Adenosyl-L-homocysteine + choline phosphate(1-) | cytosol | 2.1.1.103 | WP_000138962.1 | -
Sphingomyelin Phosphodiesterase | H2O + sphingomyelin betaine -> choline phosphate(1-) + N-acylsphingosine + H+ | cytosol | 3.1.4.12 | SEEE1616_RS45395 or WP_000589389.1 | -
Sphingomyelin Synthase (Homo Sapiens) | N-acylsphingosine + Phosphatidylcholine -> diglyceride + sphingomyelin betaine | cytosol | - | WP_000458887.1 | -